pso_input (HerbertYao/algal-pcFBA): N-Glycan biosynthesis
Organism: Chlamydomonas reinhardtii
26 reactions and 23 genes.

reaction | equation | compartment | EC | gene rule | PMID
BDMT: chitobiosyldiphosphodolichol beta-mannosyltransferase | PP-Dol(-a1)GlcNAc(4-b1)GlcNAc [cytosol] + GDP-D-mannose [cytosol] + 4.2735 enzyme_BDMT -> PP-Dol(-a1)GlcNAc(4-b1)GlcNAc(4-b1)Man [cytosol] + GDP [cytosol] + H+ [cytosol] + 4.2735 enzyme_BDMT_rev | several | - | Cre12.g516550.t1.2 | -
G13MT: alpha-1,3-mannosyltransferase (doldpglcnacglcnacmanman) | PP-Dol(-a1)GlcNAc(4-b1)GlcNAc(4-b1)Man [cytosol] + GDP-D-mannose [cytosol] + 4.2735 enzyme_G13MT -> PP-Dol(-a1)GlcNAc(4-b1)GlcNAc(4-b1)Man(3-a1)Man [cytosol] + GDP [cytosol] + H+ [cytosol] + 4.2735 enzyme_G13MT_rev | several | - | Cre02.g095147.t1.1 | -
G16MT: alpha-1,6-mannosyltransferase (doldpglcnacglcnacman(man)man) | PP-Dol(-a1)GlcNAc(4-b1)GlcNAc(4-b1)Man(3-a1)Man [cytosol] + GDP-D-mannose [cytosol] + 4.2735 enzyme_G16MT -> PP-Dol(-a1)GlcNAc(4-b1)GlcNAc(4-b1)Man[(6-a1)Man](3-a1)Man [cytosol] + GDP [cytosol] + H+ [cytosol] + 4.2735 enzyme_G16MT_rev | several | - | Cre02.g095147.t1.1 | -
G12MT1: alpha-1,2-mannosyltransferase (doldpglcnacglcnacman(man)manman) | PP-Dol(-a1)GlcNAc(4-b1)GlcNAc(4-b1)Man[(6-a1)Man](3-a1)Man [cytosol] + GDP-D-mannose [cytosol] + 4.2735 enzyme_G12MT1 -> PP-Dol(-a1)GlcNAc(4-b1)GlcNAc(4-b1)Man[(6-a1)Man](3-a1)Man(2-a1)Man [cytosol] + GDP [cytosol] + H+ [cytosol] + 4.2735 enzyme_G12MT1_rev | several | - | Cre01.g058521.t1.1 | -
G12MT2: alpha-1,2-mannosyltransferase (doldpglcnacglcnacman(man)manmanman) | PP-Dol(-a1)GlcNAc(4-b1)GlcNAc(4-b1)Man[(6-a1)Man](3-a1)Man(2-a1)Man [cytosol] + GDP-D-mannose [cytosol] + 4.2735 enzyme_G12MT2 -> PP-Dol(-a1)GlcNAc(4-b1)GlcNAc(4-b1)Man[(6-a1)Man](3-a1)Man(2-a1)Man(2-a1)Man [cytosol] + GDP [cytosol] + H+ [cytosol] + 4.2735 enzyme_G12MT2_rev | several | - | Cre01.g058521.t1.1 | -
DOLPMT1: dolichyl-phosphate-mannose-glycolipid alpha-mannosyltransferase (doldpglcnacglcnacman(manman)manmanman) | PP-Dol(-a1)GlcNAc(4-b1)GlcNAc(4-b1)Man[(6-a1)Man](3-a1)Man(2-a1)Man(2-a1)Man + Dolichyl phosphate D-mannose -> PP-Dol(-a1)GlcNAc(4-b1)GlcNAc(4-b1)Man[(6-a1)Man(3-a1)Man](3-a1)Man(2-a1)Man(2-a1)Man + Dolichol phosphate + H+ | cytosol | - | - | -
G12MT3: alpha-1,2-mannosyltransferase (doldpglcnacglcnacman(manmanman)manmanman) | PP-Dol(-a1)GlcNAc(4-b1)GlcNAc(4-b1)Man[(6-a1)Man(3-a1)Man](3-a1)Man(2-a1)Man(2-a1)Man + Dolichyl phosphate D-mannose -> PP-Dol(-a1)GlcNAc(4-b1)GlcNAc(4-b1)Man[(6-a1)Man(3-a1)Man(2-a1)Man](3-a1)Man(2-a1)Man(2-a1)Man + Dolichol phosphate + H+ | cytosol | - | - | -
DOLPMT2: dolichyl-phosphate-mannose-glycolipid alpha-mannosyltransferase (doldpglcnacglcnacman(man(man)manman)manmanman) | PP-Dol(-a1)GlcNAc(4-b1)GlcNAc(4-b1)Man[(6-a1)Man(3-a1)Man(2-a1)Man](3-a1)Man(2-a1)Man(2-a1)Man + Dolichyl phosphate D-mannose -> PP-Dol(-a1)GlcNAc(4-b1)GlcNAc(4-b1)Man[(6-a1)Man[(6-a1)Man](3-a1)Man(2-a1)Man](3-a1)Man(2-a1)Man(2-a1)Man + Dolichol phosphate + H+ | cytosol | - | - | -
G12MT4: alpha-1,2-mannosyltransferase (doldpglcnacglcnacman(man(manman)manman)manmanman) | PP-Dol(-a1)GlcNAc(4-b1)GlcNAc(4-b1)Man[(6-a1)Man[(6-a1)Man](3-a1)Man(2-a1)Man](3-a1)Man(2-a1)Man(2-a1)Man + Dolichyl phosphate D-mannose -> PP-Dol(-a1)GlcNAc(4-b1)GlcNAc(4-b1)Man[(6-a1)Man[(6-a1)Man(2-a1)Man](3-a1)Man(2-a1)Man](3-a1)Man(2-a1)Man(2-a1)Man + Dolichol phosphate + H+ | cytosol | - | - | -
DOLPGT1: alpha-1,3-glucosyltransferase (doldpglcnacglcnacman(man(manman)manman)manmanmanglc) | PP-Dol(-a1)GlcNAc(4-b1)GlcNAc(4-b1)Man[(6-a1)Man[(6-a1)Man(2-a1)Man](3-a1)Man(2-a1)Man](3-a1)Man(2-a1)Man(2-a1)Man [cytosol] + Dolichyl beta-D-glucosyl phosphate [cytosol] + 4.2735 enzyme_DOLPGT1 -> PP-Dol(-a1)GlcNAc(4-b1)GlcNAc(4-b1)Man[(6-a1)Man[(6-a1)Man(2-a1)Man](3-a1)Man(2-a1)Man](3-a1)Man(2-a1)Man(2-a1)Man(3-a1)Glc [cytosol] + Dolichol phosphate [cytosol] + H+ [cytosol] + 4.2735 enzyme_DOLPGT1_rev | several | - | Cre16.g690150.t1.2 | -
DOLPGT2: alpha-1,3-glucosyltransferase (doldpglcnacglcnacman(man(manman)manman)manmanmanglcglc) | PP-Dol(-a1)GlcNAc(4-b1)GlcNAc(4-b1)Man[(6-a1)Man[(6-a1)Man(2-a1)Man](3-a1)Man(2-a1)Man](3-a1)Man(2-a1)Man(2-a1)Man(3-a1)Glc [cytosol] + Dolichyl beta-D-glucosyl phosphate [cytosol] + 4.2735 enzyme_DOLPGT2 -> PP-Dol(-a1)GlcNAc(4-b1)GlcNAc(4-b1)Man[(6-a1)Man[(6-a1)Man(2-a1)Man](3-a1)Man(2-a1)Man](3-a1)Man(2-a1)Man(2-a1)Man(3-a1)Glc(3-a1)Glc [cytosol] + Dolichol phosphate [cytosol] + H+ [cytosol] + 4.2735 enzyme_DOLPGT2_rev | several | - | Cre09.g414250.t1.1 | -
DOLPGT3: alpha-1,2-glucosyltransferase (doldpglcnacglcnacman(man(manman)manman)manmanmanglcglcglc) | PP-Dol(-a1)GlcNAc(4-b1)GlcNAc(4-b1)Man[(6-a1)Man[(6-a1)Man(2-a1)Man](3-a1)Man(2-a1)Man](3-a1)Man(2-a1)Man(2-a1)Man(3-a1)Glc(3-a1)Glc + Dolichyl beta-D-glucosyl phosphate -> PP-Dol(-a1)GlcNAc(4-b1)GlcNAc(4-b1)Man[(6-a1)Man[(6-a1)Man(2-a1)Man](3-a1)Man(2-a1)Man](3-a1)Man(2-a1)Man(2-a1)Man(3-a1)Glc(3-a1)Glc(2-a1)Glc + Dolichol phosphate + H+ | cytosol | - | - | -
DOLASNT: dolichyl-diphosphooligosaccharide-protein glycotransferase | protein-linked asparagine residue (N-glycosylation site) [cytosol] + PP-Dol(-a1)GlcNAc(4-b1)GlcNAc(4-b1)Man[(6-a1)Man[(6-a1)Man(2-a1)Man](3-a1)Man(2-a1)Man](3-a1)Man(2-a1)Man(2-a1)Man(3-a1)Glc(3-a1)Glc(2-a1)Glc [cytosol] + 4.2735 enzyme_DOLASNT -> Asn(-b1)GlcNAc(4-b1)GlcNAc(4-b1)Man[(6-a1)Man[(6-a1)Man(2-a1)Man](3-a1)Man(2-a1)Man](3-a1)Man(2-a1)Man(2-a1)Man(3-a1)Glc(3-a1)Glc(2-a1)Glc [cytosol] + Dolichyl diphosphate [cytosol] + 3 H+ [cytosol] + 4.2735 enzyme_DOLASNT_rev | several | - | Cre12.g523300.t1.2 and (Cre08.g368450.t1.2 or Cre08.g368450.t2.1) and Cre14.g614100.t1.2 and (Cre09.g387245.t1.1 or Cre07.g330100.t1.2) | -
MG1A: mannosyl-oligosaccharide glucosidase (asnglcnacglcnacman(man(manman)manman)manmanmanglcglc) (glc-A) | Asn(-b1)GlcNAc(4-b1)GlcNAc(4-b1)Man[(6-a1)Man[(6-a1)Man(2-a1)Man](3-a1)Man(2-a1)Man](3-a1)Man(2-a1)Man(2-a1)Man(3-a1)Glc(3-a1)Glc(2-a1)Glc [cytosol] + H2O [cytosol] + 4.2735 enzyme_MG1A -> Asn(-b1)GlcNAc(4-b1)GlcNAc(4-b1)Man[(6-a1)Man[(6-a1)Man(2-a1)Man](3-a1)Man(2-a1)Man](3-a1)Man(2-a1)Man(2-a1)Man(3-a1)Glc(3-a1)Glc [cytosol] + alpha-D-glucose [cytosol] + 4.2735 enzyme_MG1A_rev | several | - | Cre13.g579734.t1.1 | -
MG2A: glucan 1,3-alpha-glucosidase (asnglcnacglcnacman(man(manman)manman)manmanmanglc) (glc-A) | Asn(-b1)GlcNAc(4-b1)GlcNAc(4-b1)Man[(6-a1)Man[(6-a1)Man(2-a1)Man](3-a1)Man(2-a1)Man](3-a1)Man(2-a1)Man(2-a1)Man(3-a1)Glc(3-a1)Glc [cytosol] + H2O [cytosol] + 4.2735 enzyme_MG2A -> Asn(-b1)GlcNAc(4-b1)GlcNAc(4-b1)Man[(6-a1)Man[(6-a1)Man(2-a1)Man](3-a1)Man(2-a1)Man](3-a1)Man(2-a1)Man(2-a1)Man(3-a1)Glc [cytosol] + alpha-D-glucose [cytosol] + 4.2735 enzyme_MG2A_rev | several | - | Cre03.g190500.t1.2 | -
MG3A: glucan 1,3-alpha-glucosidase (asnglcnacglcnacman(man(manman)manman)manmanman) (glc-A) | Asn(-b1)GlcNAc(4-b1)GlcNAc(4-b1)Man[(6-a1)Man[(6-a1)Man(2-a1)Man](3-a1)Man(2-a1)Man](3-a1)Man(2-a1)Man(2-a1)Man(3-a1)Glc [cytosol] + H2O [cytosol] + 4.2735 enzyme_MG3A -> Asn(-b1)GlcNAc(4-b1)GlcNAc(4-b1)Man[(6-a1)Man[(6-a1)Man(2-a1)Man](3-a1)Man(2-a1)Man](3-a1)Man(2-a1)Man(2-a1)Man [cytosol] + alpha-D-glucose [cytosol] + 4.2735 enzyme_MG3A_rev | several | - | Cre03.g190500.t1.2 | -
MM1: mannosyl-oligosaccharide 1,2-alpha-mannosidase (asnglcnacglcnacman(man(man)man)man) | Asn(-b1)GlcNAc(4-b1)GlcNAc(4-b1)Man[(6-a1)Man[(6-a1)Man(2-a1)Man](3-a1)Man(2-a1)Man](3-a1)Man(2-a1)Man(2-a1)Man [cytosol] + 4 H2O [cytosol] + 4.2735 enzyme_MM1 -> Asn(-b1)GlcNAc(4-b1)GlcNAc(4-b1)Man[(6-a1)Man[(6-a1)Man](3-a1)Man](3-a1)Man [cytosol] + 4 D-Mannose [cytosol] + 4.2735 enzyme_MM1_rev | several | - | (Cre07.g336600.t1.1 or Cre07.g336600.t2.1) or Cre06.g301600.t1.1 | -
MM2: mannosyl-oligosaccharide 1,3-1,6-alpha-mannosidase (asnglcnacglcnacman(man)man) | Asn(-b1)GlcNAc(4-b1)GlcNAc(4-b1)Man[(6-a1)Man[(6-a1)Man](3-a1)Man](3-a1)Man [cytosol] + 2 H2O [cytosol] + 4.2735 enzyme_MM2 -> Asn(-b1)GlcNAc(4-b1)GlcNAc(4-b1)Man[(6-a1)Man](3-a1)Man [cytosol] + 2 D-Mannose [cytosol] + 4.2735 enzyme_MM2_rev | several | - | Cre10.g437950.t1.2 | -
MG3B: glucan 1,3-alpha-glucosidase (asnglcnacglcnacman(man(manman)manman)manmanman) (glc-B) | Asn(-b1)GlcNAc(4-b1)GlcNAc(4-b1)Man[(6-a1)Man[(6-a1)Man(2-a1)Man](3-a1)Man(2-a1)Man](3-a1)Man(2-a1)Man(2-a1)Man(3-a1)Glc [cytosol] + H2O [cytosol] + 4.2735 enzyme_MG3B -> Asn(-b1)GlcNAc(4-b1)GlcNAc(4-b1)Man[(6-a1)Man[(6-a1)Man(2-a1)Man](3-a1)Man(2-a1)Man](3-a1)Man(2-a1)Man(2-a1)Man [cytosol] + beta-D-glucose [cytosol] + 4.2735 enzyme_MG3B_rev | several | - | Cre03.g190500.t1.2 | -
MG2B: glucan 1,3-alpha-glucosidase (asnglcnacglcnacman(man(manman)manman)manmanmanglc) (glc-B) | Asn(-b1)GlcNAc(4-b1)GlcNAc(4-b1)Man[(6-a1)Man[(6-a1)Man(2-a1)Man](3-a1)Man(2-a1)Man](3-a1)Man(2-a1)Man(2-a1)Man(3-a1)Glc(3-a1)Glc [cytosol] + H2O [cytosol] + 4.2735 enzyme_MG2B -> Asn(-b1)GlcNAc(4-b1)GlcNAc(4-b1)Man[(6-a1)Man[(6-a1)Man(2-a1)Man](3-a1)Man(2-a1)Man](3-a1)Man(2-a1)Man(2-a1)Man(3-a1)Glc [cytosol] + beta-D-glucose [cytosol] + 4.2735 enzyme_MG2B_rev | several | - | Cre03.g190500.t1.2 | -
MG1B: mannosyl-oligosaccharide glucosidase (asnglcnacglcnacman(man(manman)manman)manmanmanglcglc) (glc-B) | Asn(-b1)GlcNAc(4-b1)GlcNAc(4-b1)Man[(6-a1)Man[(6-a1)Man(2-a1)Man](3-a1)Man(2-a1)Man](3-a1)Man(2-a1)Man(2-a1)Man(3-a1)Glc(3-a1)Glc(2-a1)Glc [cytosol] + H2O [cytosol] + 4.2735 enzyme_MG1B -> Asn(-b1)GlcNAc(4-b1)GlcNAc(4-b1)Man[(6-a1)Man[(6-a1)Man(2-a1)Man](3-a1)Man(2-a1)Man](3-a1)Man(2-a1)Man(2-a1)Man(3-a1)Glc(3-a1)Glc [cytosol] + beta-D-glucose [cytosol] + 4.2735 enzyme_MG1B_rev | several | - | Cre13.g579734.t1.1 | -
DOLDPP: dolichyl-diphosphate phosphohydrolase | Dolichyl diphosphate [cytosol] + H2O [cytosol] + 4.2735 enzyme_DOLDPP -> Dolichol phosphate [cytosol] + H+ [cytosol] + Phosphate [cytosol] + 4.2735 enzyme_DOLDPP_rev | several | 3.6.1.43 | Cre06.g295250.t1.1 | -
DOLPMT: dolichyl-phosphate beta-D-mannosyltransferase | Dolichol phosphate [cytosol] + GDP-D-mannose [cytosol] + 4.2735 enzyme_DOLPMT -> Dolichyl phosphate D-mannose [cytosol] + GDP [cytosol] + 4.2735 enzyme_DOLPMT_rev | several | - | Cre03.g150950.t1.1 | -
GLCNACPT: UDP-GlcNAc:dolichyl-phosphate N-acetylglucosaminephosphotransferase | Dolichol phosphate [cytosol] + 2 H+ [cytosol] + UDP-N-acetyl-D-glucosamine [cytosol] + 4.2735 enzyme_GLCNACPT -> PP-Dol(-a1)GlcNAc [cytosol] + UMP [cytosol] + 4.2735 enzyme_GLCNACPT_rev | several | - | Cre16.g663100.t1.1 | -
GLCNACT: UDP-GlcNAc:dolichyl-pyrophosphoryl-GlcNAc GlcNAc transferase | PP-Dol(-a1)GlcNAc [cytosol] + UDP-N-acetyl-D-glucosamine [cytosol] + 4.2735 enzyme_GLCNACT -> PP-Dol(-a1)GlcNAc(4-b1)GlcNAc [cytosol] + H+ [cytosol] + UDP [cytosol] + 4.2735 enzyme_GLCNACT_rev | several | - | Cre13.g585850.t1.2 or Cre16.g669950.t1.2 | -
UDPDOLPT: dolichyl-phosphate beta-glucosyltransferase | Dolichol phosphate [cytosol] + UDP-glucose [cytosol] + 4.2735 enzyme_UDPDOLPT -> Dolichyl beta-D-glucosyl phosphate [cytosol] + UDP [cytosol] + 4.2735 enzyme_UDPDOLPT_rev | several | 2.4.1.117 | Cre16.g652850.t1.2 | -

Genes: Cre12.g516550.t1.2, Cre12.g523300.t1.2, Cre08.g368450.t1.2, Cre08.g368450.t2.1, Cre14.g614100.t1.2, Cre09.g387245.t1.1, Cre07.g330100.t1.2, Cre06.g295250.t1.1, Cre16.g690150.t1.2, Cre09.g414250.t1.1, Cre03.g150950.t1.1, Cre01.g058521.t1.1, Cre02.g095147.t1.1, Cre16.g663100.t1.1, Cre13.g585850.t1.2, Cre16.g669950.t1.2, Cre13.g579734.t1.1, Cre03.g190500.t1.2, Cre07.g336600.t1.1, Cre07.g336600.t2.1, Cre06.g301600.t1.1, Cre10.g437950.t1.2, Cre16.g652850.t1.2